Organism: Prevotella intermedia
Category: Metabolite Pathway / Metabolic
Propagated by homology from SMP0653498

Summary:
The metabolism of 1-Acyl-sn-glycero-3-phosphoethanolamine compounds represents a tightly coordinated sequence of biosynthetic and degradative processes that connect lipid metabolism with central carbon pathways such as glycolysis. The pathway typically begins with the formation of glycerol 3-phosphate, generated through the NADPH-dependent reduction of dihydroxyacetone phosphate (DHAP) by glycerol-3-phosphate dehydrogenase, linking the lipid pathway to glycolytic intermediates. This glycerol 3-phosphate then serves as a foundational scaffold for phospholipid biosynthesis. In the first acylation step, glycerol-3-phosphate acyltransferase transfers an acyl group from a corresponding acyl-CoA (such as lauroyl-, myristoyl-, or palmitoyl-CoA) to the sn-1 position, producing a lysophosphatidic acid (LysoPA) species. A second acyl chain, typically unsaturated, is added at the sn-2 position by 1-acylglycerol-3-phosphate O-acyltransferase, forming a fully acylated phosphatidic acid (PA). This PA is then activated by CDP-diglyceride synthetase using cytidine triphosphate (CTP) to yield CDP-diacylglycerol (CDP-DG), a key intermediate in the biosynthesis of phospholipids. Through the action of phosphatidylserine synthase, L-serine is incorporated to form phosphatidylserine (PS), which is subsequently decarboxylated by phosphatidylserine decarboxylase to produce phosphatidylethanolamine (PE). This PE can then undergo N-acylation of its ethanolamine headgroup, catalyzed by phospholipase A1, which transfers an additional acyl group (often saturated) from an acyl-CoA to form 1-Acyl-sn-glycero-3-phosphoethanolamine (N-acyl-PE). At this point, the N-acyl-PE molecule may function as a membrane-associated signaling or structural lipid. However, it can also be routed back into central metabolism. Glycerophosphoryl diester phosphodiesterase hydrolyzes the compound to yield 1-acyl-sn-glycerol 3-phosphate, ethanolamine, and a proton. The liberated ethanolamine is further catabolized by ethanolamine ammonia-lyase, which converts it into acetaldehyde and ammonia. Acetaldehyde is then oxidized by acetaldehyde dehydrogenase in the presence of NAD⁺ and Coenzyme A to form acetyl-CoA, a core metabolic intermediate that feeds directly into the TCA cycle or glycolysis via the acetyl-CoA.

Pathway: 1-Acyl-sn-glycero-3-phosphoglycerol (N-C14:1) metabolism (SMP0680022)